Fatty acid biosynthesis in Saccharomyces cerevisiae S288C
Subsystem of The Consensus Genome-Scale Metabolic Model of Yeast (hongzhonglu/digital_cell_course), a genome-scale metabolic model of Saccharomyces cerevisiae S288C. It holds 23 reactions and 10 genes.

reaction | equation | compartment | EC | gene rule | PMID
acetyl-CoA ACP transacylase | acetyl-CoA + ACP1 <=> acetyl-ACP + CoA | mitochondrion | - | ACP1 | 15387819
acetyl-CoA carboxylase, reaction | acetyl-CoA + ATP + bicarbonate => ADP + H+ + malonyl-CoA + phosphate | cytoplasm | 6.3.4.14 | BPL1 and ACC1 | -
fatty-acyl-CoA synthase (n-C16:0CoA) | acetyl-CoA + 21 H+ + 7 malonyl-CoA + 14 NADPH => 7 CO2 + 7 CoA + 7 H2O + 14 NADP(+) + palmitoyl-CoA | cytoplasm | 2.3.1.86 | FAS1 and FAS2 | 22345606
fatty-acyl-CoA synthase (n-C18:0CoA) | acetyl-CoA + 24 H+ + 8 malonyl-CoA + 16 NADPH => 8 CO2 + 8 CoA + 8 H2O + 16 NADP(+) + stearoyl-CoA | cytoplasm | 2.3.1.86 | FAS1 and FAS2 | 22345606
malonyl-CoA-ACP transacylase | malonyl-CoA + ACP1 <=> carboxyacetyl-ACP + CoA | mitochondrion | 2.3.1.39 | ACP1 and MCT1 | 15387819
fatty-acid--CoA ligase (dodecanoate), ER membrane | CoA + ATP + laurate <=> lauroyl-CoA + AMP + diphosphate | endoplasmic reticulum membrane | 6.2.1.3 | FAA1 | 22345606
fatty-acid--CoA ligase (tetradecanoate), ER membrane | CoA + ATP + myristate <=> myristoyl-CoA + AMP + diphosphate | endoplasmic reticulum membrane | 6.2.1.3 | FAA4 or FAA1 | 22345606
fatty-acid--CoA ligase (hexadecanoate), ER membrane | CoA + ATP + palmitate <=> palmitoyl-CoA + AMP + diphosphate | endoplasmic reticulum membrane | 6.2.1.3 | FAA4 or FAA1 | 22345606
fatty-acid--CoA ligase (hexadecenoate), ER membrane | CoA + ATP + palmitoleate <=> palmitoleoyl-CoA(4-) + AMP + diphosphate | endoplasmic reticulum membrane | 6.2.1.3 | FAA4 or FAA1 | 22345606
fatty-acid--CoA ligase (octadecanoate), ER membrane | CoA + ATP + stearate <=> stearoyl-CoA + AMP + diphosphate | endoplasmic reticulum membrane | 6.2.1.3 | FAA4 or FAA1 | 22345606
fatty-acid--CoA ligase (octadecenoate), ER membrane | CoA + ATP + oleate <=> oleoyl-CoA + AMP + diphosphate | endoplasmic reticulum membrane | 6.2.1.3 | FAA4 or FAA1 | 22345606
fatty-acid--CoA ligase (dodecanoate), lipid particle | CoA + ATP + laurate <=> diphosphate + AMP + lauroyl-CoA | lipid particle | 6.2.1.3 | FAA1 | 22345606
fatty-acid--CoA ligase (tetradecanoate), lipid particle | CoA + ATP + myristate <=> diphosphate + AMP + myristoyl-CoA | lipid particle | 6.2.1.3 | FAA4 or FAA1 | 22345606
fatty-acid--CoA ligase (hexadecanoate), lipid particle | CoA + ATP + palmitate <=> diphosphate + AMP + palmitoyl-CoA | lipid particle | 6.2.1.3 | FAA4 or FAA1 | 22345606
fatty-acid--CoA ligase (hexadecenoate), lipid particle | CoA + ATP + palmitoleate <=> diphosphate + AMP + palmitoleoyl-CoA(4-) | lipid particle | 6.2.1.3 | FAA4 or FAA1 | 22345606
fatty-acid--CoA ligase (octadecanoate), lipid particle | CoA + ATP + stearate <=> diphosphate + AMP + stearoyl-CoA | lipid particle | 6.2.1.3 | FAA4 or FAA1 | 22345606
fatty-acid--CoA ligase (octadecenoate), lipid particle | CoA + ATP + oleate <=> diphosphate + AMP + oleoyl-CoA | lipid particle | 6.2.1.3 | FAA4 or FAA1 | 22345606
fatty-acid--CoA ligase (octadecanoate), peroxisome | ATP + CoA + stearate <=> AMP + diphosphate + stearoyl-CoA | peroxisome | 6.2.1.3 | FAA2 | 22345606
fatty-acid--CoA ligase (arachidate), cell envelope | ATP + CoA + arachidate <=> AMP + diphosphate + icosanoyl-CoA | cell envelope | 6.2.1.3 | FAA3 | 22345606
fatty-acid--CoA ligase (behenate), cell envelope | ATP + CoA + behenate <=> AMP + diphosphate + docosanoyl-CoA | cell envelope | 6.2.1.3 | FAA3 | 22345606
fatty-acid--CoA ligase (lignoceric acid), cell envelope | ATP + CoA + lignoceric acid <=> AMP + diphosphate + tetracosanoyl-CoA | cell envelope | 6.2.1.3 | FAA3 | 22345606
fatty-acid--CoA ligase (cerotic acid), cell envelope | ATP + CoA + cerotic acid <=> AMP + diphosphate + hexacosanoyl-CoA | cell envelope | 6.2.1.3 | FAA3 | 22345606
long-chain-fatty-acid---CoA ligase | ATP + CoA + (9Z,12Z)-octadecadienoate => AMP + diphosphate + trans-2,cis-9-octadecadienoyl-CoA | cytoplasm | 6.2.1.3 | FAA1 or FAA2 or FAA4 or FAA3 | -